One subsystem of AGORA2 Salmonella enterica subsp enterica serovar Enteritidis str CDC 2010K 1594, a genome-scale metabolic model of Salmonella enterica subsp enterica serovar Enteritidis str CDC 2010K 1594, version 2.01: 11 reactions and 2 genes.

- 5-Aminosalicylic Acid (Mesalamine) + Acetyl-CoA → N-Acetyl-5-Aminosalicylic Acid + Coenzyme A in the cytosol. 5-aminosalicylic acid acetylation, encoded by 882874.3.3588_48.peg.
- Chloramphenicol [periplasm] + proton [cytosol] + Nicotinamide adenine dinucleotide phosphate - reduced [cytosol] ⇌ Water [cytosol] + Nicotinamide adenine dinucleotide phosphate [cytosol] + Nitrosochloramphenicol [periplasm]. Chloramphenicol Microbiota nitroreduction, periplasmatic, no gene assigned.
- 4 proton [cytosol] + 0.5 O2 [cytosol] + Ubiquinol-8 [cytosol] → Water [cytosol] + 4 proton [periplasm] + Ubiquinone-8 [cytosol]. Cytochrome Cbb3 oxidase (Ubiquinol), periplasmatic, no gene assigned.
- Clonazepam [periplasm] + 3 proton [cytosol] + 3 Nicotinamide adenine dinucleotide phosphate - reduced [cytosol] ⇌ 7-Aminoclonazepam [periplasm] + 2 Water [cytosol] + 3 Nicotinamide adenine dinucleotide phosphate [cytosol]. Clonazepam Microbiota nitroreduction, periplasmatic, no gene assigned.
- 5-Fluorocytosine + Water + proton → 5-Fluorouracil + Ammonium in the cytosol. Cytosine Deaminase (5-Fluorocytosine), encoded by 882874.3.1436.peg.
- ATP [cytosol] + Water [cytosol] + potassium [periplasm] → ADP [cytosol] + proton [periplasm] + potassium [cytosol] + hydrogenphosphate [cytosol]. H+/K+ Gastric/Non-Gastric P-ATPase And ABC ATPase, periplasmatic (EC 3.6.3.10, 3.6.3.12), no gene assigned.
- Acetyl-CoA + Isoniazid ⇌ N-Acetylisoniazid + Coenzyme A in the cytosol. 5-aminosalicylic acid acetylation, encoded by 882874.3.3588_48.peg.
- 3 proton [periplasm] + 3 Nicotinamide adenine dinucleotide phosphate - reduced [cytosol] + Nitrazepam, Benzalin, Neozepam [periplasm] ⇌ 7-Amino Nitrozepam [periplasm] + 2 Water [periplasm] + 3 Nicotinamide adenine dinucleotide phosphate [cytosol]. Nitrazepam Microbiota nitroreduction, periplasmatic, no gene assigned.
- 2-Demethylmenaquinol 8 [cytosol] + selenate [periplasm] → 2-Demethylmenaquinone 8 [cytosol] + Water [periplasm] + selenite [periplasm]. Selenate reductase (2-demethylmenaquinone), periplasmatic, no gene assigned.
- Menaquinol 8 [cytosol] + selenate [periplasm] → Water [periplasm] + Menaquinone 8 [cytosol] + selenite [periplasm]. Selenate reductase (Menaquinol), periplasmatic, no gene assigned.
- 2 proton [periplasm] + Nicotinamide adenine dinucleotide - reduced [cytosol] + Nicotinamide adenine dinucleotide phosphate [cytosol] → 2 proton [cytosol] + Nicotinamide adenine dinucleotide [cytosol] + Nicotinamide adenine dinucleotide phosphate - reduced [cytosol]. NAD(P) transhydrogenase, periplasmatic (EC 1.6.1.1), no gene assigned.

Genes: 882874.3.3588_48.peg, 882874.3.1436.peg

Subsystem: Drug metabolism